Fatty Acid Degradation in an organism or community that the file does not name
Subsystem of SRR9206269.asm1 (Gibbons-Lab/2021_microbiome_course_data), a genome-scale metabolic model of an organism or community that the file does not name. It holds 5 reactions and 6 genes.
The model file names no subsystems; reactions are grouped by the subsystem or pathway that their identifiers have in BiGG, VMH, KEGG or MetaCyc, so a group may be only a fragment of its pathway.

1. Acyl-CoA dehydrogenase (butanoyl-CoA), EC 1.3.1.44, 1.3.1.9, 1.3.99.2
   Crotonoyl-CoA + H+ + NADH → Butanoyl-CoA + NAD+  (cytosol)
   Genes: k141_69_49

2. Acyl-CoA dehydrogenase (hexanoyl-CoA), EC 1.3.1.44
   H+ + Trans-Hex-2-enoyl-CoA + NADH ⇌ Hexanoyl-CoA (n-C6:0CoA) + NAD+  (cytosol)
   Genes: k141_69_49

3. Acyl-CoA dehydrogenase (octanoyl-CoA), EC 1.3.99.3
   NAD+ + Octanoyl-CoA (n-C8:0CoA) ⇌ H+ + NADH + Trans-Oct-2-enoyl-CoA  (cytosol)
   Genes: k141_69_49

4. Fatty acid  CoA ligase  tetradecanoate
   ATP + CoA + Tetradecanoate (n-C14:0) → AMP + Diphosphate + Tetradecanoyl-CoA (n-C14:0CoA)  (cytosol)
   Genes: k141_42_41 or k141_62_32 or k141_70_140 or k141_71_73 or k141_73_28

5. Acyl-CoA dehydrogenase (tetradecanoyl-CoA), EC 1.3.99.3
   NAD+ + Tetradecanoyl-CoA (n-C14:0CoA) ⇌ H+ + NADH + Trans-Tetradec-2-enoyl-CoA  (cytosol)
   Genes: k141_69_49

Genes: k141_69_49, k141_42_41, k141_62_32, k141_70_140, k141_71_73, k141_73_28